AGORA2 Bacillus cereus MSX A12: Nitrogen metabolism
Organism: Bacillus cereus MSX A12
3 reactions and 3 genes.

- H2O + NAD+ + Ammonium <=> 2 H+ + Hydroxylamine + NADH in the cytosol. NADH:hydroxylamine oxidoreductase, encoded by WP_002080697.1 or II7_RS04525.
- NADH + 2 Nitric oxide + 2 O2 => H+ + NAD+ + 2 Nitrate in the cytosol. nitric oxide dioxygenase (EC 1.14.12.17), encoded by 1053221.3.2790_87.peg.
- NADPH + 2 Nitric oxide + 2 O2 => H+ + NADP+ + 2 Nitrate in the cytosol. nitric oxide dioxygenase (EC 1.14.12.17), encoded by 1053221.3.2790_87.peg.

Genes: WP_002080697.1, II7_RS04525, 1053221.3.2790_87.peg